Organism: Citrobacter koseri
Category: Metabolite Pathway / Metabolic
Propagated by homology from SMP0652505

## Description
The metabolism of 1-Acyl-sn-glycero-3-phosphoethanolamine compounds represents a tightly coordinated sequence of biosynthetic and degradative processes that connect lipid metabolism with central carbon pathways such as glycolysis. The pathway typically begins with the formation of glycerol 3-phosphate, generated through the NADPH-dependent reduction of dihydroxyacetone phosphate (DHAP) by glycerol-3-phosphate dehydrogenase, linking the lipid pathway to glycolytic intermediates. This glycerol 3-phosphate then serves as a foundational scaffold for phospholipid biosynthesis. In the first acylation step, glycerol-3-phosphate acyltransferase transfers an acyl group from a corresponding acyl-CoA (such as lauroyl-, myristoyl-, or palmitoyl-CoA) to the sn-1 position, producing a lysophosphatidic acid (LysoPA) species. A second acyl chain, typically unsaturated, is added at the sn-2 position by 1-acylglycerol-3-phosphate O-acyltransferase, forming a fully acylated phosphatidic acid (PA). This PA is then activated by CDP-diglyceride synthetase using cytidine triphosphate (CTP) to yield CDP-diacylglycerol (CDP-DG), a key intermediate in the biosynthesis of phospholipids. Through the action of phosphatidylserine synthase, L-serine is incorporated to form phosphatidylserine (PS), which is subsequently decarboxylated by phosphatidylserine decarboxylase to produce phosphatidylethanolamine (PE). This PE can then undergo N-acylation of its ethanolamine headgroup, catalyzed by phospholipase A1, which transfers an additional acyl group (often saturated) from an acyl-CoA to form 1-Acyl-sn-glycero-3-phosphoethanolamine (N-acyl-PE). At this point, the N-acyl-PE molecule may function as a membrane-associated signaling or structural lipid. However, it can also be routed back into central metabolism. Glycerophosphoryl diester phosphodiesterase hydrolyzes the compound to yield 1-acyl-sn-glycerol 3-phosphate, ethanolamine, and a proton. The liberated ethanolamine is further catabolized by ethanolamine ammonia-lyase, which converts it into acetaldehyde and ammonia. Acetaldehyde is then oxidized by acetaldehyde dehydrogenase in the presence of NAD⁺ and Coenzyme A to form acetyl-CoA, a core metabolic intermediate that feeds directly into the TCA cycle or glycolysis via the acetyl-CoA.

Pathway: 1-Acyl-sn-glycero-3-phosphoethanolamine (N-C12:0) metabolism (SMP0681292)